D-Glutamine and D-glutamate metabolism in Desulfosporosinus acidiphilus SJ4
Subsystem of KBase model GCF_000255115.2, a genome-scale metabolic model of Desulfosporosinus acidiphilus SJ4. It holds 3 reactions and 3 genes.
The model file names no subsystems; reactions are grouped by the subsystem or pathway that their identifiers have in BiGG, VMH, KEGG or MetaCyc, so a group may be only a fragment of its pathway.

1. UDP-N-acetylmuramate:L-alanine ligase (ADP-forming) (rxn02286_c0), EC 6.3.2.8
   ATP + L-Alanine + UDP-MurNAc → ADP + Phosphate + H+ + UDP-N-acetylmuramoyl-L-alanine  (cytosol)
   Genes: DESACI_RS02650

2. UDP-N-acetylmuramoyl-L-alanine:D-glutamate ligase(ADP-forming) (rxn02008_c0), EC 6.3.2.9
   ATP + D-Glutamate + UDP-N-acetylmuramoyl-L-alanine → ADP + Phosphate + H+ + UDP-N-acetylmuramoyl-L-alanyl-D-glutamate  (cytosol)
   Genes: DESACI_RS17955

3. glutamate racemase (rxn00193_c0), EC 5.1.1.3
   L-Glutamate ⇌ D-Glutamate  (cytosol)
   Genes: DESACI_RS20855

Genes: DESACI_RS02650, DESACI_RS17955, DESACI_RS20855